Lactobacillus helveticus ATCC 10386 (Tjmoutinho/Lactobacillus): Glyoxylate and dicarboxylate metabolism
Organism: Lactobacillus helveticus
3 reactions and 4 genes.
The model file names no subsystems; reactions are grouped by the subsystem or pathway that their identifiers have in BiGG, VMH, KEGG or MetaCyc, so a group may be only a fragment of its pathway.

- NADP + Glycolate ⇌ NADPH + Glyoxalate + H+ in the cytosol. Glycolate:NADP+ oxidoreductase (EC 1.1.1.26, 1.1.1.79), encoded by (1587_._20_._peg_._961 or 1587_._20_._peg_._962) and (1587_._20_._peg_._961 or 1587_._20_._peg_._962).
- NAD + Glycolate ⇌ NADH + Glyoxalate + H+ in the cytosol. Glycolate:NAD+ oxidoreductase (EC 1.1.1.26, 1.1.1.29, 1.1.99.14), encoded by ((1587_._20_._peg_._961 or 1587_._20_._peg_._962) and (1587_._20_._peg_._961 or 1587_._20_._peg_._962)) or (1587_._20_._peg_._961 or 1587_._20_._peg_._962).
- H+ + Hydroxypyruvate ⇌ CO2 + Glycolaldehyde in the cytosol. hydroxypyruvate carboxy-lyase (glycolaldehyde-forming) (EC 4.1.1.40), encoded by 1587_._20_._peg_._1543 or 1587_._20_._peg_._475.